KBase model GCF_001499615.1: Valine, leucine and isoleucine biosynthesis
Organism: Acetobacter senegalensis
8 reactions and 6 genes.
The model file names no subsystems; reactions are grouped by the subsystem or pathway that their identifiers have in BiGG, VMH, KEGG or MetaCyc, so a group may be only a fragment of its pathway.

reaction | equation | compartment | EC | gene rule | PMID
acetyl-CoA:3-methyl-2-oxobutanoate C-acetyltransferase (thioester-hydrolysing, carboxymethyl-forming) | H2O + Acetyl-CoA + 3-Methyl-2-oxobutanoate => CoA + H+ + 2-Isopropylmalate | cytosol | 2.3.3.13, 4.1.3.12 | ASN_RS06590 | -
2-Isopropylmalate hydro-lyase | 2-Isopropylmalate <=> H2O + 2-Isopropylmaleate | cytosol | 4.2.1.33 | leuD or leuC or (leuD and leuC) | -
3-Isopropylmalate hydro-lyase | 3-Isopropylmalate <=> H2O + 2-Isopropylmaleate | cytosol | 4.2.1.33 | leuD or leuC or (leuD and leuC) | -
(S)-2-Aceto-2-hydroxybutanoate:NADP+ oxidoreductase (isomerizing) | 2-Aceto-2-hydroxybutanoate <=> (R)-3-Hydroxy-3-methyl-2-oxopentanoate | cytosol | 1.1.1.86, 5.4.99.3 | ilvC | -
(R)-2,3-Dihydroxy-3-methylpentanoate:NADP+ oxidoreductase (isomerizing) | NADP + 2,3-Dihydroxy-3-methylvalerate <=> NADPH + H+ + (R)-3-Hydroxy-3-methyl-2-oxopentanoate | cytosol | 1.1.1.86 | ilvC | -
3-Isopropylmalate:NAD+ oxidoreductase | NAD + 3-Isopropylmalate <=> NADH + H+ + 2-isopropyl-3-oxosuccinate | cytosol | 1.1.1.85 | leuB | -
(R)-2,3-Dihydroxy-3-methylpentanoate hydro-lyase | 2,3-Dihydroxy-3-methylvalerate => H2O + 3MOP | cytosol | 4.2.1.9 | ilvD | -
(R)-2,3-Dihydroxy-3-methylbutanoate:NADP+ oxidoreductase (isomerizing) | NADP + 2,3-Dihydroxy-isovalerate <=> NADPH + H+ + 2-Oxo-3-hydroxyisovalerate | cytosol | 1.1.1.86 | ilvC | -